One subsystem of Cecum.out.p_ctg.gfa.seq.fa.len.circular.fa.085 (ParkinsonLab/ChickenGIT_modeling), a genome-scale metabolic model of an organism or community that the file does not name: 4 reactions and 1 gene.

reaction | equation | compartment | EC | gene rule | PMID
CDP-choline:1,2-diacyl-sn-glycerol cholinephosphotransferase | CDPcholine + 1,2-Diacyl-sn-glycerol => H+ + CMP + Lecithin | cytosol | 2.7.8.2, 2.7.8.16 | Cecum_out_p_ctg_gfa_seq_fa_len_circular__1074893_1075735 | -
CDP-choline:1-alkyl-2-acetylglycerol cholinephosphotransferase | CDPcholine + 1-Alkyl-2-acetyl-sn-glycerol <=> H+ + CMP + 2-Acetyl-1-alkyl-sn-glycero-3-phosphocholine | cytosol | 2.7.8.2, 2.7.8.16 | Cecum_out_p_ctg_gfa_seq_fa_len_circular__1074893_1075735 | -
CMP-N-trimethyl-2-aminoethylphosphonate:1,2-diacylglycerol cholinephosphotransferase | 1,2-Diacyl-sn-glycerol + CMP-2-trimethylaminoethylphosphonate <=> H+ + CMP + Diacylglyceryl-2-trimethylaminoethylphosphonate | cytosol | 2.7.8.2, 2.7.8.16 | Cecum_out_p_ctg_gfa_seq_fa_len_circular__1074893_1075735 | -
rxn07266 | CDPcholine + 1-Alkyl-2-acylglycerol <=> H+ + CMP + 1-Radyl-2-acyl-sn-glycero-3-phosphocholine | cytosol | 2.7.8.2, 2.7.8.16 | Cecum_out_p_ctg_gfa_seq_fa_len_circular__1074893_1075735 | -

Subsystem: choline biosynthesis III